# Biosynthesis of secondary metabolites - Hymenobacter swuensis (part 3 of 3)
KEGG pathway hsw01110
Organism: Hymenobacter swuensis (Prokaryotes > Bacteria > Bacteroidota > Hymenobacter)
Derived from the reference map by orthology, which does not show that the pathway is active here.

Further reactions:
  S-Adenosylmethioninamine + Putrescine <=> Spermidine. S-Adenosylmethioninamine + Putrescine <=> 5'-Methylthioadenosine + Spermidine (R01920, EC 2.5.1.16). Catalysed by spermidine synthase: Hsw_1135.
  sn-Glycerol 3-phosphate <=> Glycerone phosphate. sn-Glycerol 3-phosphate + NAD+ <=> Glycerone phosphate + NADH + H+ (R00842, EC 1.1.1.94). Catalysed by glycerol-3-phosphate dehydrogenase (NAD(P)+): Hsw_2269.
  sn-Glycerol 3-phosphate <=> Glycerone phosphate. sn-Glycerol 3-phosphate + NADP+ <=> Glycerone phosphate + NADPH + H+ (R00844, EC 1.1.1.94). Catalysed by glycerol-3-phosphate dehydrogenase (NAD(P)+): Hsw_2269.
  sn-Glycerol 3-phosphate <=> Glycerone phosphate. sn-Glycerol 3-phosphate + FAD <=> Glycerone phosphate + FADH2 (R00848, EC 1.1.5.3). Catalysed by glycerol-3-phosphate dehydrogenase: Hsw_4083.
  sn-Glycerol 3-phosphate <=> 1-Acyl-sn-glycerol 3-phosphate. sn-Glycerol 3-phosphate + Acyl-CoA <=> 1-Acyl-sn-glycerol 3-phosphate + CoA (R00851, EC 2.3.1.15). Catalysed by glycerol-3-phosphate O-acyltransferase / dihydroxyacetone phosphate acyltransferase: Hsw_4156.
  sn-Glycerol 3-phosphate <=> 1-Acyl-sn-glycerol 3-phosphate. Acyl phosphate + sn-Glycerol 3-phosphate <=> 1-Acyl-sn-glycerol 3-phosphate + Orthophosphate (R12241, EC 2.3.1.275). Catalysed by acyl phosphate:glycerol-3-phosphate acyltransferase: Hsw_0422.
  D-Ribulose 5-phosphate <=> D-Xylulose 5-phosphate (R01529, EC 5.1.3.1). Catalysed by ribulose-phosphate 3-epimerase: Hsw_2172.
  2-Polyprenyl-6-methoxy-1,4-benzoquinone <=> 2-Polyprenyl-3-methyl-6-methoxy-1,4-benzoquinone. 2-Polyprenyl-6-methoxy-1,4-benzoquinone + S-Adenosyl-L-methionine <=> 2-Polyprenyl-3-methyl-6-methoxy-1,4-benzoquinone + S-Adenosyl-L-homocysteine (R08774). Catalysed by demethylmenaquinone methyltransferase / 2-methoxy-6-polyprenyl-1,4-benzoquinol methylase: Hsw_2514.
  D-Fructose 6-phosphate <=> D-Fructose 1,6-bisphosphate. ATP + D-Fructose 6-phosphate <=> ADP + D-Fructose 1,6-bisphosphate (R00756, EC 2.7.1.11). Catalysed by 6-phosphofructokinase 1: Hsw_1675; 6-phosphofructokinase 2: Hsw_0578.
  D-Fructose 1,6-bisphosphate <=> Glycerone phosphate + D-Glyceraldehyde 3-phosphate (R01068, EC 4.1.2.13). Catalysed by fructose-bisphosphate aldolase, class II: Hsw_0751.
  D-Glyceraldehyde 3-phosphate <=> Glycerone phosphate (R01015, EC 5.3.1.1). Catalysed by triosephosphate isomerase (TIM): Hsw_0416.
  D-Glyceraldehyde 3-phosphate <=> 3-Phospho-D-glyceroyl phosphate. D-Glyceraldehyde 3-phosphate + Orthophosphate + NAD+ <=> 3-Phospho-D-glyceroyl phosphate + NADH + H+ (R01061, EC 1.2.1.12). Catalysed by glyceraldehyde 3-phosphate dehydrogenase (phosphorylating): Hsw_1780.
  D-Glyceraldehyde 3-phosphate + D-Fructose 6-phosphate <=> D-Erythrose 4-phosphate + D-Xylulose 5-phosphate. D-Fructose 6-phosphate + D-Glyceraldehyde 3-phosphate <=> D-Erythrose 4-phosphate + D-Xylulose 5-phosphate (R01067, EC 2.2.1.1). Catalysed by transketolase: Hsw_1685, Hsw_1688, Hsw_2674.
  D-Glyceraldehyde 3-phosphate + Sedoheptulose 7-phosphate <=> D-Xylulose 5-phosphate + D-Ribose 5-phosphate. Sedoheptulose 7-phosphate + D-Glyceraldehyde 3-phosphate <=> D-Ribose 5-phosphate + D-Xylulose 5-phosphate (R01641, EC 2.2.1.1). Catalysed by transketolase: Hsw_1685, Hsw_1688, Hsw_2674.
  D-Ribose 5-phosphate <=> 5-Phospho-alpha-D-ribose 1-diphosphate. ATP + D-Ribose 5-phosphate <=> AMP + 5-Phospho-alpha-D-ribose 1-diphosphate (R01049, EC 2.7.6.1). Catalysed by ribose-phosphate pyrophosphokinase: Hsw_0724.
  D-Ribose 5-phosphate <=> D-Ribulose 5-phosphate (R01056, EC 5.3.1.6). Catalysed by ribose 5-phosphate isomerase B: Hsw_4187.
  D-Glyceraldehyde 3-phosphate + Sedoheptulose 7-phosphate <=> D-Erythrose 4-phosphate + D-Fructose 6-phosphate. Sedoheptulose 7-phosphate + D-Glyceraldehyde 3-phosphate <=> D-Erythrose 4-phosphate + D-Fructose 6-phosphate (R08575, EC 2.2.1.2). Catalysed by transaldolase: Hsw_1627, Hsw_2675.
  D-Fructose 6-phosphate <=> D-Fructose 1,6-bisphosphate. D-Fructose 1,6-bisphosphate + H2O <=> D-Fructose 6-phosphate + Orthophosphate (R00762, EC 3.1.3.11). Catalysed by fructose-1,6-bisphosphatase I: Hsw_1551, Hsw_2519.
  2-Oxoadipate <=> Glutaryl-CoA. 2-Oxoadipate + CoA + NAD+ <=> Glutaryl-CoA + CO2 + NADH + H+ (R01933, EC 1.2.1.-). Catalysed by dihydrolipoyl dehydrogenase: Hsw_1084, Hsw_3873; 2-oxoglutarate dehydrogenase E2 component (dihydrolipoamide succinyltransferase): Hsw_1881, Hsw_3888.
  Glutaryl-CoA <=> Crotonoyl-CoA. Glutaryl-CoA + Electron-transferring flavoprotein <=> Crotonoyl-CoA + Reduced electron-transferring flavoprotein + CO2 (R02488, EC 1.3.8.6). Catalysed by glutaryl-CoA dehydrogenase: Hsw_3475.
  Indole <=> L-Tryptophan. L-Serine + Indole <=> L-Tryptophan + H2O (R00674, EC 4.2.1.20). Catalysed by tryptophan synthase alpha chain: Hsw_1511; tryptophan synthase beta chain: Hsw_1510.
  S-Adenosyl-L-methionine <=> S-Adenosylmethioninamine. S-Adenosyl-L-methionine + H+ <=> S-Adenosylmethioninamine + CO2 (R00178, EC 4.1.1.50). Catalysed by S-adenosylmethionine decarboxylase: Hsw_1139.
  L-Arginine <=> Urea + L-Ornithine. L-Arginine + H2O <=> L-Ornithine + Urea (R00551, EC 3.5.3.1). Catalysed by arginase: Hsw_3010.
  L-Arginine <=> Agmatine. L-Arginine <=> Agmatine + CO2 (R00566, EC 4.1.1.19). Catalysed by arginine decarboxylase: Hsw_3011.
  Agmatine <=> Putrescine. Agmatine + H2O <=> Putrescine + Urea (R01157, EC 3.5.3.11). Catalysed by agmatinase: Hsw_2615.
  Propanoyl-CoA <=> (S)-Methylmalonyl-CoA. ATP + Propanoyl-CoA + HCO3- <=> ADP + Orthophosphate + (S)-Methylmalonyl-CoA (R01859, EC 6.4.1.3). Catalysed by propionyl-CoA carboxylase beta subunit: Hsw_0910.
  Prephenate <=> 3-(4-Hydroxyphenyl)pyruvate. Prephenate + NAD+ <=> 3-(4-Hydroxyphenyl)pyruvate + CO2 + NADH + H+ (R01728, EC 1.3.1.12). Catalysed by prephenate dehydrogenase: Hsw_4152.
  Isocitrate <=> 2-Oxoglutarate. Isocitrate + NAD+ <=> 2-Oxoglutarate + CO2 + NADH + H+ (R00709, EC 1.1.1.41). Catalysed by isocitrate dehydrogenase (NAD+): Hsw_4120.
  Isocitrate <=> Oxalosuccinate. Isocitrate + NADP+ <=> Oxalosuccinate + NADPH + H+ (R01899, EC 1.1.1.42). Catalysed by isocitrate dehydrogenase: Hsw_0611, Hsw_1343.
  Oxalosuccinate <=> 2-Oxoglutarate. Oxalosuccinate <=> 2-Oxoglutarate + CO2 (R00268, EC 1.1.1.42). Catalysed by isocitrate dehydrogenase: Hsw_0611, Hsw_1343.
  (S)-Malate <=> Oxaloacetate. (S)-Malate + Quinone <=> Oxaloacetate + Hydroquinone (R00361, EC 1.1.5.4). Catalysed by malate dehydrogenase (quinone): Hsw_1400.
  (S)-Malate <=> Fumarate. (S)-Malate <=> Fumarate + H2O (R01082, EC 4.2.1.2). Catalysed by fumarate hydratase, class II: Hsw_4141.
  D-Glucose 1-phosphate <=> alpha-D-Glucose 6-phosphate (R00959, EC 5.4.2.2). Catalysed by phosphoglucomutase: Hsw_2872.
  alpha-D-Glucose 6-phosphate <=> beta-D-Glucose 6-phosphate (R02739, EC 5.3.1.9). Catalysed by glucose-6-phosphate isomerase: Hsw_1597.
  D-Glucono-1,5-lactone 6-phosphate <=> 6-Phospho-D-gluconate. D-Glucono-1,5-lactone 6-phosphate + H2O <=> 6-Phospho-D-gluconate (R02035, EC 3.1.1.31). Catalysed by 6-phosphogluconolactonase: Hsw_2580.
  6-Phospho-D-gluconate <=> D-Ribulose 5-phosphate. 6-Phospho-D-gluconate + NADP+ <=> D-Ribulose 5-phosphate + CO2 + NADPH + H+ (R01528, EC 1.1.1.44). Catalysed by 6-phosphogluconate dehydrogenase: Hsw_1307.
  6-Phospho-D-gluconate <=> D-Ribulose 5-phosphate. 6-Phospho-D-gluconate + NAD+ <=> D-Ribulose 5-phosphate + CO2 + NADH + H+ (R10221, EC 1.1.1.343). Catalysed by 6-phosphogluconate dehydrogenase: Hsw_1307.
  alpha-D-Glucose 6-phosphate <=> beta-D-Fructose 6-phosphate (R02740, EC 5.3.1.9). Catalysed by glucose-6-phosphate isomerase: Hsw_1597.
  alpha-D-Glucose 6-phosphate <=> D-Fructose 6-phosphate (R13199, EC 5.3.1.9). Catalysed by glucose-6-phosphate isomerase: Hsw_1597.
  D-Glucose 1-phosphate <=> D-Glucose 6-phosphate (R08639, EC 5.4.2.2). Catalysed by phosphoglucomutase: Hsw_2872.
  D-Glucono-1,5-lactone <=> D-Gluconic acid. D-Glucono-1,5-lactone + H2O <=> D-Gluconic acid (R01519, EC 3.1.1.17). Catalysed by gluconolactonase: Hsw_0148, Hsw_1313.
  D-Glucose 6-phosphate <=> D-Fructose 6-phosphate (R00771, EC 5.3.1.9). Catalysed by glucose-6-phosphate isomerase: Hsw_1597.
  1D-myo-Inositol 3-phosphate <=> myo-Inositol. 1D-myo-Inositol 3-phosphate + H2O <=> myo-Inositol + Orthophosphate (R01187, EC 3.1.3.25). Catalysed by myo-inositol-1(or 4)-monophosphatase: Hsw_4174.
  Starch <=> D-Glucose 1-phosphate. Starch + Orthophosphate <=> Amylose + D-Glucose 1-phosphate (R02111, EC 2.4.1.1). Catalysed by glycogen phosphorylase: Hsw_4216; 4-alpha-glucanotransferase: Hsw_4068; pullulanase: Hsw_4029.
  Starch <=> Maltose + Dextrin. Starch <=> Dextrin + Maltose (R02112, EC 3.2.1.1). Catalysed by alpha-amylase: Hsw_1364, Hsw_2604, Hsw_3560.
  Maltodextrin <=> Maltose. Maltodextrin + H2O <=> Maltose (R11262, EC 3.2.1.1). Catalysed by alpha-amylase: Hsw_1364, Hsw_2604, Hsw_3560.
  alpha,alpha-Trehalose <=> D-Glucose. alpha,alpha-Trehalose + H2O <=> 2 D-Glucose (R00010, EC 3.2.1.28). Catalysed by alpha,alpha-trehalase: Hsw_0149.
  L-Homoserine <=> O-Succinyl-L-homoserine. Succinyl-CoA + L-Homoserine <=> CoA + O-Succinyl-L-homoserine (R01777, EC 2.3.1.46). Catalysed by homoserine O-acetyltransferase/O-succinyltransferase: Hsw_3709.
  Succinate <=> Succinyl-CoA. ATP + Succinate + CoA <=> ADP + Orthophosphate + Succinyl-CoA (R00405, EC 6.2.1.5). Catalysed by succinyl-CoA synthetase alpha subunit: Hsw_0647; succinyl-CoA synthetase beta subunit: Hsw_1263.
  Succinate <=> Fumarate. Quinone + Succinate <=> Hydroquinone + Fumarate (R02164, EC 1.3.5.1). Catalysed by succinate dehydrogenase flavoprotein subunit: Hsw_1190; succinate dehydrogenase iron-sulfur subunit: Hsw_1189; succinate dehydrogenase cytochrome b subunit: Hsw_1191.
  L-Threonine <=> Glycine. L-Threonine <=> Glycine + Acetaldehyde (R00751, EC 4.1.2.48). Catalysed by threonine aldolase: Hsw_2911.
  L-Threonine <=> 2-Oxobutanoate. L-Threonine <=> 2-Oxobutanoate + Ammonia (R00996, EC 4.3.1.19). Catalysed by threonine dehydratase: Hsw_2945.
  (3R,2'S)-Myxol 2'-alpha-L-fucoside <=> (3S,2'S)-4-Ketomyxol 2'-alpha-L-fucoside. (3R,2'S)-Myxol 2'-alpha-L-fucoside + 2 Reduced acceptor + 2 Oxygen <=> (3S,2'S)-4-Ketomyxol 2'-alpha-L-fucoside + 2 Acceptor + 3 H2O (R07557, EC 1.14.99.64). Catalysed by beta-carotene/zeaxanthin 4-ketolase: Hsw_1159.
  Links Echinenone and 3'-Hydroxyechinenone. Echinenone + 2 Reduced ferredoxin + H+ + Oxygen <=> 3'-Hydroxyechinenone + 2 Oxidized ferredoxin + H2O (R07561, EC 1.14.15.24). Catalysed by beta-carotene 3-hydroxylase: Hsw_1151.
  Links 3'-Hydroxyechinenone and Phoenicoxanthin. 3'-Hydroxyechinenone + 2 Reduced acceptor + 2 Oxygen <=> Phoenicoxanthin + 2 Acceptor + 3 H2O (R07566, EC 1.14.99.64). Catalysed by beta-carotene/zeaxanthin 4-ketolase: Hsw_1159.
  Links 3'-Hydroxyechinenone and Adonixanthin. 3'-Hydroxyechinenone + 2 Reduced ferredoxin + H+ + Oxygen <=> Adonixanthin + 2 Oxidized ferredoxin + H2O (R07569, EC 1.14.15.24). Catalysed by beta-carotene 3-hydroxylase: Hsw_1151.
  Adonixanthin <=> Astaxanthin. Adonixanthin + 2 Reduced acceptor + 2 Oxygen <=> Astaxanthin + 2 Acceptor + 3 H2O (R07573, EC 1.14.99.64). Catalysed by beta-carotene/zeaxanthin 4-ketolase: Hsw_1159.
  Echinenone <=> 3-Hydroxyechinenone. Echinenone + 2 Reduced ferredoxin + H+ + Oxygen <=> 3-Hydroxyechinenone + 2 Oxidized ferredoxin + H2O (R07562, EC 1.14.15.24). Catalysed by beta-carotene 3-hydroxylase: Hsw_1151.
  3-Hydroxyechinenone <=> Phoenicoxanthin. 3-Hydroxyechinenone + 2 Reduced acceptor + 2 Oxygen <=> Phoenicoxanthin + 2 Acceptor + 3 H2O (R07567, EC 1.14.99.63). Catalysed by beta-carotene/zeaxanthin 4-ketolase: Hsw_1159.
  3-Hydroxyechinenone <=> Adonixanthin. 3-Hydroxyechinenone + 2 Reduced ferredoxin + H+ + Oxygen <=> Adonixanthin + 2 Oxidized ferredoxin + H2O (R07570, EC 1.14.15.24). Catalysed by beta-carotene 3-hydroxylase: Hsw_1151.
  Zeaxanthin <=> Adonixanthin. Zeaxanthin + 2 Reduced acceptor + 2 Oxygen <=> Adonixanthin + 2 Acceptor + 3 H2O (R07571, EC 1.14.99.64). Catalysed by beta-carotene/zeaxanthin 4-ketolase: Hsw_1159.
  Links beta-Cryptoxanthin and 3'-Hydroxyechinenone. beta-Cryptoxanthin + 2 Reduced acceptor + 2 Oxygen <=> 3'-Hydroxyechinenone + 2 Acceptor + 3 H2O (R07564, EC 1.14.99.63). Catalysed by beta-carotene/zeaxanthin 4-ketolase: Hsw_1159.
  beta-Cryptoxanthin <=> 3-Hydroxyechinenone. beta-Cryptoxanthin + 2 Reduced acceptor + 2 Oxygen <=> 3-Hydroxyechinenone + 2 Acceptor + 3 H2O (R07565, EC 1.14.99.64). Catalysed by beta-carotene/zeaxanthin 4-ketolase: Hsw_1159.
  Penicillin <=> 6-Aminopenicillanate. Penicillin + H2O <=> Carboxylate + 6-Aminopenicillanate (R02170, EC 3.5.1.11). Catalysed by penicillin G amidase: Hsw_0189.
  Fe-coproporphyrin III <=> Coproporphyrin III. Fe-coproporphyrin III + 2 H+ <=> Coproporphyrin III + Fe2+ (R11329, EC 4.99.1.9). Catalysed by protoporphyrin/coproporphyrin ferrochelatase: Hsw_0364.
  Aminofructose 6-phosphate <=> Iminoerythrose 4-phosphate. Aminofructose 6-phosphate + D-Ribose 5-phosphate <=> Iminoerythrose 4-phosphate + Sedoheptulose 7-phosphate (R06590, EC 2.2.1.1). Catalysed by transketolase: Hsw_1685, Hsw_1688, Hsw_2674.
  4,4'-Diaponeurosporene <=> 4,4'-Diaponeurosporenic acid. 4,4'-Diaponeurosporene + 3 Reduced acceptor + 3 Oxygen <=> 4,4'-Diaponeurosporenic acid + 3 Acceptor + 4 H2O (R07654). Catalysed by diapolycopene oxygenase: Hsw_4190.
  4,4'-Diapolycopene <=> 4,4'-Diapolycopenedial. 4,4'-Diapolycopene + 4 Reduced acceptor + 4 Oxygen <=> 4,4'-Diapolycopenedial + 4 Acceptor + 6 H2O (R09671, EC 1.14.99.44). Catalysed by diapolycopene oxygenase: Hsw_4190.
  AMP <=> ADP. ATP + AMP <=> 2 ADP (R00127, EC 2.7.4.3). Catalysed by adenylate kinase: Hsw_0830.
  IMP <=> 1-(5'-Phosphoribosyl)-5-formamido-4-imidazolecarboxamide. IMP + H2O <=> 1-(5'-Phosphoribosyl)-5-formamido-4-imidazolecarboxamide (R01127, EC 3.5.4.10). Catalysed by phosphoribosylaminoimidazolecarboxamide formyltransferase / IMP cyclohydrolase: Hsw_0492.
  IMP <=> Xanthosine 5'-phosphate. IMP + NAD+ + H2O <=> Xanthosine 5'-phosphate + NADH + H+ (R01130, EC 1.1.1.205). Catalysed by IMP dehydrogenase: Hsw_3491.
  Xanthosine 5'-phosphate <=> Xanthine. Xanthosine 5'-phosphate + Diphosphate <=> Xanthine + 5-Phospho-alpha-D-ribose 1-diphosphate (R02142, EC 2.4.2.8). Catalysed by hypoxanthine phosphoribosyltransferase: Hsw_0829.
  Xanthosine 5'-phosphate <=> Xanthosine. Xanthosine 5'-phosphate + H2O <=> Xanthosine + Orthophosphate (R02719, EC 3.1.3.5). Catalysed by 5'-nucleotidase: Hsw_3185; 5'/3'-nucleotidase: Hsw_1976.
  Xanthosine <=> Xanthine. Xanthosine + Orthophosphate <=> Xanthine + alpha-D-Ribose 1-phosphate (R02297, EC 2.4.2.1). Catalysed by purine-nucleoside phosphorylase: Hsw_1103.
  L-Asparagine <=> L-Aspartate. ATP + L-Aspartate + Ammonia <=> AMP + Diphosphate + L-Asparagine (R00483, EC 6.3.1.1). Catalysed by aspartate--ammonia ligase: Hsw_1309.
  L-Asparagine <=> L-Aspartate. L-Asparagine + H2O <=> L-Aspartate + Ammonia (R00485, EC 3.5.1.1). Catalysed by L-asparaginase: Hsw_1450; L-asparaginase / beta-aspartyl-peptidase: Hsw_2463, Hsw_3303.
  Sulfate <=> Adenylyl sulfate. ATP + Sulfate <=> Diphosphate + Adenylyl sulfate (R00529, EC 2.7.7.4). Catalysed by sulfate adenylyltransferase subunit 1: Hsw_1646; sulfate adenylyltransferase subunit 2: Hsw_1647.
  L-Asparagine <=> L-Aspartate. ATP + L-Aspartate + L-Glutamine + H2O <=> AMP + Diphosphate + L-Asparagine + L-Glutamate (R00578, EC 6.3.5.4). Catalysed by asparagine synthase (glutamine-hydrolysing): Hsw_0794.
  N-Acetylornithine <=> L-Ornithine. N-Acetylornithine + H2O <=> Acetate + L-Ornithine (R00669, EC 3.5.1.16). Catalysed by acetylornithine deacetylase: Hsw_1087.
  Ethanol <=> Acetaldehyde. Ethanol + NADP+ <=> Acetaldehyde + NADPH + H+ (R00746, EC 1.1.1.2). Catalysed by alcohol dehydrogenase (NADP+): Hsw_0603.
  Ethanol <=> Acetaldehyde. Ethanol + NAD+ <=> Acetaldehyde + NADH + H+ (R00754, EC 1.1.1.1). Catalysed by alcohol dehydrogenase, propanol-preferring: Hsw_PA0023.
  5-Phosphoribosylamine <=> 5-Phospho-alpha-D-ribose 1-diphosphate. 5-Phosphoribosylamine + Diphosphate + L-Glutamate <=> L-Glutamine + 5-Phospho-alpha-D-ribose 1-diphosphate + H2O (R01072, EC 2.4.2.14). Catalysed by amidophosphoribosyltransferase: Hsw_3814.
  L-Leucine <=> 4-Methyl-2-oxopentanoate. L-Leucine + H2O + NAD+ <=> 4-Methyl-2-oxopentanoate + Ammonia + NADH + H+ (R01088, EC 1.4.1.9). Catalysed by leucine dehydrogenase: Hsw_4123.
  L-Leucine <=> 4-Methyl-2-oxopentanoate. L-Leucine + 2-Oxoglutarate <=> 4-Methyl-2-oxopentanoate + L-Glutamate (R01090, EC 2.6.1.42). Catalysed by branched-chain amino acid aminotransferase: Hsw_2940, Hsw_3161.
  alpha-D-Glucose <=> beta-D-Glucose (R01602, EC 5.1.3.3). Catalysed by aldose 1-epimerase: Hsw_2684, Hsw_2700.
  N-Acetylornithine <=> N-Acetyl-L-glutamate 5-semialdehyde. N-Acetylornithine + 2-Oxoglutarate <=> N-Acetyl-L-glutamate 5-semialdehyde + L-Glutamate (R02283, EC 2.6.1.11). Catalysed by acetylornithine/N-succinyldiaminopimelate aminotransferase: Hsw_1092.
  Bilirubin beta-diglucuronide <=> D-Urobilinogen. Bilirubin beta-diglucuronide + 2 H2O + 3 Reduced acceptor <=> D-Urobilinogen + 2 D-Glucuronate + 3 Acceptor (R04979, EC 3.2.1.31). Catalysed by beta-glucuronidase: Hsw_2829.
  Prunasin <=> Mandelonitrile. Prunasin + H2O <=> Mandelonitrile + D-Glucose (R02558, EC 3.2.1.21). Catalysed by beta-glucosidase: Hsw_1448, Hsw_1825, Hsw_2833, Hsw_3933; beta-glucosidase: Hsw_2448.
  Long-chain acyl-CoA <=> Long-chain alcohol. Long-chain acyl-CoA + 2 NADPH + 2 H+ <=> Long-chain alcohol + 2 NADP+ + CoA (R10104, EC 1.2.1.84). Catalysed by alcohol-forming fatty acyl-CoA reductase: Hsw_4017.
  Tropine <=> Tropinone. Tropine + NADP+ <=> Tropinone + NADPH + H+ (R02832, EC 1.1.1.206). Catalysed by tropinone reductase I: Hsw_4006.
  Prunasin <=> Amygdalin. Prunasin + D-Glucose <=> Amygdalin + H2O (R02985, EC 3.2.1.21). Catalysed by beta-glucosidase: Hsw_1448, Hsw_1825, Hsw_2833, Hsw_3933; beta-glucosidase: Hsw_2448.
  (S)-3-Hydroxybutanoyl-CoA <=> Crotonoyl-CoA. (S)-3-Hydroxybutanoyl-CoA <=> Crotonoyl-CoA + H2O (R03026, EC 4.2.1.150). Catalysed by short-chain-enoyl-CoA hydratase: Hsw_3727.
  5-Phosphoribosylamine <=> 5'-Phosphoribosylglycinamide. ATP + 5-Phosphoribosylamine + Glycine <=> ADP + Orthophosphate + 5'-Phosphoribosylglycinamide (R04144, EC 6.3.4.13). Catalysed by phosphoribosylamine---glycine ligase: Hsw_3816.
  5'-Phosphoribosylglycinamide <=> 5'-Phosphoribosyl-N-formylglycinamide. 10-Formyltetrahydrofolate + 5'-Phosphoribosylglycinamide <=> Tetrahydrofolate + 5'-Phosphoribosyl-N-formylglycinamide (R04325, EC 2.1.2.2). Catalysed by phosphoribosylglycinamide formyltransferase 1: Hsw_3815.
  5'-Phosphoribosyl-N-formylglycinamide <=> 2-(Formamido)-N1-(5'-phosphoribosyl)acetamidine. ATP + 5'-Phosphoribosyl-N-formylglycinamide + L-Glutamine + H2O <=> ADP + Orthophosphate + 2-(Formamido)-N1-(5'-phosphoribosyl)acetamidine + L-Glutamate (R04463, EC 6.3.5.3). Catalysed by phosphoribosylformylglycinamidine synthase subunit PurQ / glutaminase: Hsw_3819; phosphoribosylformylglycinamidine synthase subunit PurSL: Hsw_3820.
  2-(Formamido)-N1-(5'-phosphoribosyl)acetamidine <=> Aminoimidazole ribotide. ATP + 2-(Formamido)-N1-(5'-phosphoribosyl)acetamidine <=> ADP + Orthophosphate + Aminoimidazole ribotide (R04208, EC 6.3.3.1). Catalysed by phosphoribosylformylglycinamidine cyclo-ligase: Hsw_3813.
  Aminoimidazole ribotide <=> 5-Carboxyamino-1-(5-phospho-D-ribosyl)imidazole. ATP + Aminoimidazole ribotide + HCO3- <=> ADP + Orthophosphate + 5-Carboxyamino-1-(5-phospho-D-ribosyl)imidazole (R07404, EC 6.3.4.18). Catalysed by 5-(carboxyamino)imidazole ribonucleotide synthase: Hsw_2136.
  5-Carboxyamino-1-(5-phospho-D-ribosyl)imidazole <=> 1-(5-Phospho-D-ribosyl)-5-amino-4-imidazolecarboxylate (R07405, EC 5.4.99.18). Catalysed by 5-(carboxyamino)imidazole ribonucleotide mutase: Hsw_1059, Hsw_2135.
  1-(5-Phospho-D-ribosyl)-5-amino-4-imidazolecarboxylate <=> 1-(5'-Phosphoribosyl)-5-amino-4-(N-succinocarboxamide)-imidazole. ATP + 1-(5-Phospho-D-ribosyl)-5-amino-4-imidazolecarboxylate + L-Aspartate <=> ADP + Orthophosphate + 1-(5'-Phosphoribosyl)-5-amino-4-(N-succinocarboxamide)-imidazole (R04591, EC 6.3.2.6). Catalysed by phosphoribosylaminoimidazole-succinocarboxamide synthase: Hsw_3818.
  1-(5'-Phosphoribosyl)-5-amino-4-(N-succinocarboxamide)-imidazole <=> 1-(5'-Phosphoribosyl)-5-amino-4-imidazolecarboxamide. 1-(5'-Phosphoribosyl)-5-amino-4-(N-succinocarboxamide)-imidazole <=> Fumarate + 1-(5'-Phosphoribosyl)-5-amino-4-imidazolecarboxamide (R04559, EC 4.3.2.2). Catalysed by adenylosuccinate lyase: Hsw_3018.
  1-(5'-Phosphoribosyl)-5-amino-4-imidazolecarboxamide <=> 1-(5'-Phosphoribosyl)-5-formamido-4-imidazolecarboxamide. 10-Formyltetrahydrofolate + 1-(5'-Phosphoribosyl)-5-amino-4-imidazolecarboxamide <=> Tetrahydrofolate + 1-(5'-Phosphoribosyl)-5-formamido-4-imidazolecarboxamide (R04560, EC 2.1.2.3). Catalysed by phosphoribosylaminoimidazolecarboxamide formyltransferase / IMP cyclohydrolase: Hsw_0492.
  2-Octaprenyl-6-methoxy-1,4-benzoquinone <=> 2-Octaprenyl-3-methyl-6-methoxy-1,4-benzoquinone. 2-Octaprenyl-6-methoxy-1,4-benzoquinone + S-Adenosyl-L-methionine <=> 2-Octaprenyl-3-methyl-6-methoxy-1,4-benzoquinone + S-Adenosyl-L-homocysteine (R04990). Catalysed by demethylmenaquinone methyltransferase / 2-methoxy-6-polyprenyl-1,4-benzoquinol methylase: Hsw_2514.
  UDP-glucose <=> Amylose. UDP-glucose + Amylose <=> UDP + Amylose (R00292, EC 2.4.1.11). Catalysed by glycogen synthase: Hsw_2975.
  D-Fructose <=> D-Fructose 6-phosphate. ATP + D-Fructose <=> ADP + D-Fructose 6-phosphate (R00760, EC 2.7.1.4). Catalysed by fructokinase: Hsw_2804.
  Sucrose <=> D-Fructose. Sucrose + H2O <=> D-Fructose + D-Glucose (R00801, EC 3.2.1.20). Catalysed by alpha-glucosidase: Hsw_1017.
  UDP-glucose <=> alpha,alpha'-Trehalose 6-phosphate. UDP-glucose + alpha-D-Glucose 6-phosphate <=> UDP + alpha,alpha'-Trehalose 6-phosphate (R02737, EC 2.4.1.15). Catalysed by trehalose 6-phosphate synthase/phosphatase: Hsw_1776.
  alpha,alpha'-Trehalose 6-phosphate <=> alpha,alpha-Trehalose. alpha,alpha'-Trehalose 6-phosphate + H2O <=> alpha,alpha-Trehalose + Orthophosphate (R02778, EC 3.1.3.12). Catalysed by trehalose 6-phosphate synthase/phosphatase: Hsw_1776.
  (S)-3-Methyl-2-oxopentanoic acid + Enzyme N6-(lipoyl)lysine <=> [Dihydrolipoyllysine-residue (2-methylpropanoyl)transferase] S-(2-methylbutanoyl)dihydrolipoyllysine + CO2 (R04225, EC 1.2.4.4). Catalysed by 2-oxoisovalerate dehydrogenase E1 component: Hsw_2289, Hsw_3914.
  Prephytoene diphosphate <=> all-trans-Phytoene + Diphosphate (R07270, EC 2.5.1.32). Catalysed by 15-cis-phytoene synthase: Hsw_1155.
  Enzyme N6-(dihydrolipoyl)lysine + NAD+ <=> Enzyme N6-(lipoyl)lysine + NADH + H+ (R07618, EC 1.8.1.4). Catalysed by dihydrolipoyl dehydrogenase: Hsw_1084, Hsw_3873.

Other genes on the map:
  Hsw_2599: Phosphate:acyl-ACP acyltransferase [K03621; EC 2.3.1.274]
  Hsw_PA0222: hypothetical protein [K22874; EC 1.14.20.9, 1.14.20.10]
  Hsw_PA0221: hypothetical protein [K22952; EC 4.1.99.24]

Modules complete in this genome:
  Lysine biosynthesis, DAP aminotransferase pathway, aspartate => lysine (M00527)
  Valine/isoleucine biosynthesis, pyruvate => valine / 2-oxobutanoate => isoleucine (M00019)
  Cysteine biosynthesis, serine => cysteine (M00021)
  Tryptophan biosynthesis, chorismate => tryptophan (M00023)
  Histidine biosynthesis, PRPP => histidine (M00026)
  Glyoxylate cycle (M00012)
  Threonine biosynthesis, aspartate => homoserine => threonine (M00018)
  Heme biosynthesis, plants and bacteria, glutamate => heme (M00121)
  Lycopene biosynthesis, geranylgeranyl-PP => lycopene (M00097)
  Leucine biosynthesis, 2-oxoisovalerate => 2-oxoisocaproate (M00432)
  dTDP-L-Rha biosynthesis, Glc-1P => dTDP-L-Rha (M00793)
  Astaxanthin biosynthesis, beta-carotene => astaxanthin (M01044)
  Zeaxanthin biosynthesis, lycopene => beta-carotene => zeaxanthin (M01045)

Related pathways:
  Glycolysis / Gluconeogenesis; Citrate cycle (TCA cycle); Pentose phosphate pathway; Ascorbate and aldarate metabolism; Mycolic acid biosynthesis; Ubiquinone and other terpenoid-quinone biosynthesis; Arginine biosynthesis; Purine metabolism; Alanine, aspartate and glutamate metabolism; Glycine, serine and threonine metabolism; Monobactam biosynthesis; Cysteine and methionine metabolism; Valine, leucine and isoleucine degradation; Valine, leucine and isoleucine biosynthesis; Lysine biosynthesis; Histidine metabolism; Tryptophan metabolism; Phenylalanine, tyrosine and tryptophan biosynthesis; Novobiocin biosynthesis; Phenazine biosynthesis; Cyanoamino acid metabolism; Starch and sucrose metabolism; Streptomycin biosynthesis; Polyketide sugar unit biosynthesis; Acarbose and validamycin biosynthesis; Glycerophospholipid metabolism; alpha-Linolenic acid metabolism; Glyoxylate and dicarboxylate metabolism; Butanoate metabolism; Riboflavin metabolism; Pantothenate and CoA biosynthesis; Porphyrin metabolism; Terpenoid backbone biosynthesis; Carotenoid biosynthesis; Biosynthesis of various other secondary metabolites; Biosynthesis of various plant secondary metabolites
